One subsystem of SRR9205872.asm1 (Gibbons-Lab/2021_microbiome_course_data), a genome-scale metabolic model of an organism or community that the file does not name: 8 reactions and 2 genes.
The model file names no subsystems; reactions are grouped by the subsystem or pathway that their identifiers have in BiGG, VMH, KEGG or MetaCyc, so a group may be only a fragment of its pathway.

1. NADH hydratase
   H2O + Nicotinamide adenine dinucleotide - reduced -> (R)-NADHX  (cytosol)
   Genes: k141_982_159 (can also be spontaneous)

2. NADHX epimerase
   Adenosine 5'-(3-{5-[(2S)-5-carbamoyl-2-hydroxy-3,4-dihydropyridin-1-yl]-5-deoxy-?-D-ribofuranosyl} dihydrogen diphosphate) <-> (R)-NADHX  (cytosol)
   Genes: k141_196_35

3. NADH hydratase
   H2O + Nicotinamide adenine dinucleotide - reduced -> Adenosine 5'-(3-{5-[(2S)-5-carbamoyl-2-hydroxy-3,4-dihydropyridin-1-yl]-5-deoxy-?-D-ribofuranosyl} dihydrogen diphosphate)  (cytosol)
   Genes: k141_982_159 (can also be spontaneous)

4. NADHX dehydratase
   ADP + Adenosine 5'-(3-{5-[(2S)-5-carbamoyl-2-hydroxy-3,4-dihydropyridin-1-yl]-5-deoxy-?-D-ribofuranosyl} dihydrogen diphosphate) -> AMP + H+ + Nicotinamide adenine dinucleotide - reduced + Phosphate  (cytosol)
   Genes: k141_196_35

5. NADPH hydratase
   H2O + Nicotinamide adenine dinucleotide phosphate - reduced -> (R)-NADPHX  (cytosol)
   Genes: k141_982_159 (can also be spontaneous)

6. NADPHX epimerase
   (R)-NADPHX <-> (S)-NADPHX  (cytosol)
   Genes: k141_196_35

7. NADPHX dehydratase
   ADP + (S)-NADPHX -> AMP + H+ + Nicotinamide adenine dinucleotide phosphate - reduced + Phosphate  (cytosol)
   Genes: k141_196_35

8. NADPH hydratase
   H2O + Nicotinamide adenine dinucleotide phosphate - reduced -> (S)-NADPHX  (cytosol)
   Genes: k141_982_159 (can also be spontaneous)

Genes: k141_982_159, k141_196_35

Subsystem: Metabolite Repair